Nitrosococcus oceani ATCC 19707 SEED model (ModelSEED/ProjectNotebooks): Pyruvate Alanine Serine Interconversions
Organism: Nitrosococcus oceani ATCC 19707
3 reactions and 3 genes.

reaction | equation | compartment | EC | gene rule | PMID
D-Alanine:2-oxoglutarate aminotransferase | 2-Oxoglutarate + D-Alanine ⇌ Pyruvate + D-Glutamate | cytosol | 2.6.1.21 | peg.2437 | -
L-Alanine:glyoxylate aminotransferase | L-Alanine + Glyoxalate ⇌ Pyruvate + Glycine | cytosol | 2.6.1.44 | peg.2754 | -
L-Alanine:NAD+ oxidoreductase (deaminating) | H2O + NAD + L-Alanine ⇌ NADH + NH3 + Pyruvate + H+ | cytosol | 1.4.1.1 | peg.158 | -

Genes: peg.2437, peg.2754, peg.158